Citric Acid Cycle in an organism or community that the file does not name
Subsystem of P2_F11 (Mvgnu/glyclact), a genome-scale metabolic model of an organism or community that the file does not name. It holds 14 reactions and 24 genes.
The model file names no subsystems; reactions are grouped by the subsystem or pathway that their identifiers have in BiGG, VMH, KEGG or MetaCyc, so a group may be only a fragment of its pathway.

1. Oxoglutarate dehydrogenase (dihydrolipoamide S-succinyltransferase), EC 2.3.1.61
   CoA + S Succinyldihydrolipoamide -> Dihydrolipoamide + Succinyl-CoA  (cytosol)
   MetaNetX MNXR95656

2. Succinyl-CoA synthetase (ADP-forming), EC 6.2.1.5
   ATP + CoA + Succinate <-> ADP + Phosphate + Succinyl-CoA  (cytosol)
   Genes: PLHLHKII_01176 or PLHLHKII_03907 or (PLHLHKII_01176 and PLHLHKII_01177)
   Rhea 17661, 17662; KEGG R00405; MetaNetX MNXR104635

3. Fumarate reductase, EC 1.3.99.1
   2-Demethylmenaquinol 8 + Fumarate -> 2-Demethylmenaquinone 8 + Succinate  (cytosol)
   Genes: (PLHLHKII_04717 and PLHLHKII_04718) or (PLHLHKII_04717 and PLHLHKII_04718 and PLHLHKII_04719 and PLHLHKII_04720)
   MetaNetX MNXR99639

4. Fumarase, EC 4.2.1.2
   Fumarate + H2O <-> L-Malate  (cytosol)
   Genes: PLHLHKII_00310 or PLHLHKII_00311 or PLHLHKII_04372
   Rhea 12460, 12461; KEGG R01082; MetaNetX MNXR99705

5. Malate dehydrogenase, EC 1.1.1.299, 1.1.1.37
   L-Malate + NAD+ <-> H+ + NADH + Oxaloacetate  (cytosol)
   Genes: PLHLHKII_01060 or PLHLHKII_03105
   Rhea 21432, 21433; KEGG R00342; MetaNetX MNXR101439

6. Citrate synthase, EC 2.3.3.1, 2.3.3.16, 2.3.3.3
   Acetyl-CoA + H2O + Oxaloacetate -> Citrate + CoA + H+  (cytosol)
   Genes: PLHLHKII_01184
   Rhea 16845, 16846; KEGG R00351; MetaNetX MNXR96920

7. Aconitase (half-reaction A, Citrate hydro-lyase), EC 4.2.1.3
   Citrate <-> Cis-Aconitate + H2O  (cytosol)
   Genes: PLHLHKII_00044 or PLHLHKII_03221
   Rhea 10228, 10229; KEGG R01325; MetaNetX MNXR95386

8. Aconitase (half-reaction B, Isocitrate hydro-lyase), EC 4.2.1.3
   Cis-Aconitate + H2O <-> Isocitrate  (cytosol)
   Genes: PLHLHKII_00044 or PLHLHKII_03221
   Rhea 22144, 22145; KEGG R01900; MetaNetX MNXR95387

9. Isocitrate dehydrogenase (NADP), EC 1.1.1.42
   Isocitrate + NADP+ <-> 2-Oxoglutarate + CO2 + NADPH  (cytosol)
   Genes: PLHLHKII_02637
   Rhea 19629, 19630; KEGG R00267; MetaNetX MNXR100781

10. 2-Oxogluterate dehydrogenase, EC 1.2.1.52, 1.2.4.2, 1.8.1.4, 2.3.1.61
   2-Oxoglutarate + CoA + NAD+ -> CO2 + NADH + Succinyl-CoA  (cytosol)
   Genes: PLHLHKII_01178 and PLHLHKII_01179 and PLHLHKII_03226
   Rhea 27786, 27787; KEGG R08549; MetaNetX MNXR95655

11. Citrate lyase, EC 4.1.3.6
   Citrate -> Acetate + Oxaloacetate  (cytosol)
   Genes: PLHLHKII_01279 or (PLHLHKII_01276 and PLHLHKII_01277 and PLHLHKII_01278) or (PLHLHKII_01276 and PLHLHKII_01277 and PLHLHKII_01278 and PLHLHKII_01279)
   Rhea 10760, 10761; KEGG R00362; MetaNetX MNXR96731

12. Malate dehydrogenase (ubiquinone 8 as acceptor)
   L-Malate + Ubiquinone-8 -> Oxaloacetate + Ubiquinol-8  (cytosol)
   Genes: PLHLHKII_02311
   Rhea 29083, 29084; MetaNetX MNXR101440

13. Malate dehydrogenase (menaquinone 8 as acceptor)
   L-Malate + Menaquinone 8 -> Menaquinol 8 + Oxaloacetate  (cytosol)
   Genes: PLHLHKII_02311
   Rhea 29087, 29088; MetaNetX MNXR101441

14. Fumarate reductase
   Fumarate + Menaquinol 8 -> Menaquinone 8 + Succinate  (cytosol)
   Genes: (PLHLHKII_04717 and PLHLHKII_04718) or (PLHLHKII_04717 and PLHLHKII_04718 and PLHLHKII_04719 and PLHLHKII_04720)
   Rhea 29215, 29216; MetaNetX MNXR99637

Genes: PLHLHKII_00044, PLHLHKII_03221, PLHLHKII_01178, PLHLHKII_01179, PLHLHKII_03226, PLHLHKII_01279, PLHLHKII_01276, PLHLHKII_01277, PLHLHKII_01278, PLHLHKII_01184, PLHLHKII_04717, PLHLHKII_04718, PLHLHKII_04719, PLHLHKII_04720, PLHLHKII_00310, PLHLHKII_00311, PLHLHKII_04372, PLHLHKII_02637, PLHLHKII_01060, PLHLHKII_03105, PLHLHKII_02311, PLHLHKII_01176, PLHLHKII_03907, PLHLHKII_01177